M_barkeri_model_iMG746 (PhysiCelldFBA/dfba_sbml_models): genome-scale metabolic model of an organism or community that the file does not name
File M_barkeri_model_iMG746.xml in the GitHub repository PhysiCelldFBA/dfba_sbml_models.

The model has 816 reactions, 718 metabolites and 750 genes. Metabolites by compartment: cytoplasm 642, extracellular 76.

Subsystems (reactions, genes):
- Vitamins Cofactor Biosynthesis: 114, 83
- Nucleotide Metabolism: 103, 62
- Transport: 92, 127
- Exchange: 75, 0
- Central Metabolism: 56, 78
- Lipid Cell Wall Metabolism: 54, 40
- Other: 34, 52
- Tyrosine Tryptophan and Phenylalanine Metabolism: 33, 36
- Methanogenesis: 26, 126
- Valine Leucine and Isoleucine Metabolism: 24, 25
- Coenzyme B Biosynthesis: 18, 10
- Tetrahydramethanopterin Biosynthesis: 17, 5
- Alanine and Aspartate Metabolism: 16, 22
- GlycolysisGluconeogenesis: 15, 23
- Histidine Metabolism: 14, 15
- Threonine and Lysine Metabolism: 14, 14
- Amino Acid Metabolism: 13, 17
- Methanofuran B Biosynthesis: 12, 0
- Glutamate metabolism: 9, 13
- Arginine and Proline Metabolism: 9, 8
- Citric Acid Cycle: 9, 12
- Methionine Metabolism: 8, 10
- Cysteine Metabolism: 8, 10
- Coenzyme A Biosynthesis: 8, 5
- Declorination: 8, 0
- Glutamine Metabolism: 7, 11
- Coenzyme M Biosynthesis: 6, 5
- Glycine and Serine Metabolism: 6, 9
- Glutamate Metabolism: 3, 5
- Nitrogen Metabolism: 3, 3
- Proline Biosynthesis: 2, 1

Biomass reaction Mb Biomass function: 0.002664 2-O-3-hydroxy-phytanyl-3-O-phytanyl-sn-glycero-l-phosphoethanolamine + 0.009966 2-O-3-hydroxy-phytanyl-3-O-phytanyl-sn-glycerol-1-phospho-3-sn-glycerol + 0.013321 2-O-3-hydroxyl-phytanyl-3-O-phytanyl-sn-glycero-1-phospho-myo-inositol + 0.011347 2-O-3-hydroxy-phytanyl-3-O-phytanyl-sn-glycero-l-phosphoserine + 0.0001 Acetyl-CoA + 0.004713 Adenosylcobalamin-HBI + 0.554639 L-Alanine + 0.000987 AMP + 0.319404 L-Arginine + 0.260299 L-Asparagine + 0.260299 L-Aspartate + 65.1821 ATP + 6e-06 Coenzyme-A + 0.000501 coenzyme-b + 0.020656 coenzyme-m + 0.13607 CTP + 0.09887 L-Cysteine + 0.032661 dATP + 0.021215 dCTP + 0.021215 dGTP + 0.000691 2-3-O-phytanyl-sn-glycero-1-phosphoethanolamine + 0.000691 2-3-di-O-phytanyl-sn-glycerol-1-phospho-3-sn-glycerol + 0.002664 2-3-O-phytanyl-sn-glycero-1-phospho-myo-inositol + 0.001283 2-3-O-phytanyl-sn-glycero-1-phosphoserine + 0.032661 dTTP + 5e-06 coenzyme-F390-adenosine + 5e-06 coenzyme-F390-guanosine + 4e-05 coenzyme-ferredoxin-420-2-oxidized + 3e-05 coenzyme-ferredoxin-420-3 + 0.000401 coenzyme-ferredoxin-420-4 + 0.000301 coenzyme-ferredoxin-420-5 + 1e-05 coenzyme-ferredoxin-420-6 + 1e-06 coenzyme-ferredoxin-420-7 + 0.002005 coenzyme-F430 + 0.015985 glucosaminyl-archaetidyl-myo-inositol + 0.284177 L-Glutamine + 0.284177 L-Glutamate + 0.661502 Glycine + 0.012681 Glycogen + 0.219251 GTP + 59.2249 H2O + 0.023664 tetrahydrosarcinapterin + 0.102324 L-Histidine + 0.004638 sym-Homospermidine + 0.313681 L-Isoleucine + 0.486456 L-Leucine + 0.370516 L-Lysine + 0.165967 L-Methionine + 0.02 methanofuran-b + 0.002206 Nicotinamide-adenine-dinucleotide + 0.0001 Nicotinamide-adenine-dinucleotide--reduced + 0.0001 Nicotinamide-adenine-dinucleotide-phosphate + 0.000401 Nicotinamide-adenine-dinucleotide-phosphate--reduced + 0.20001 L-Phenylalanine + 0.238689 L-Proline + 0.025852 Putrescine + 0.232966 L-Serine + 3e-06 Succinyl-CoA + 0.0001 5-6-7-8-Tetrahydrofolate + 0.273915 L-Threonine + 0.061374 L-Tryptophan + 0.148897 L-Tyrosine + 0.146924 UTP + 0.456953 L-Valine + 0.000576 galactan + 0.024837 Poly-aceyl-D-galactosamine + 0.015919 Poly-glucuronic acid => 64.998 ADP + 64.9982 H + 65 Phosphate + 0.788198 Diphosphate